KBase model GCF_000005845.2: Lipopolysaccharide Biosynthesis / Recycling
Organism: Escherichia coli str. K-12 substr. MG1655
10 reactions and 7 genes.
The model file names no subsystems; reactions are grouped by the subsystem or pathway that their identifiers have in BiGG, VMH, KEGG or MetaCyc, so a group may be only a fragment of its pathway.

1. LPS heptose kinase I (LPS core synthesis)
   ATP + heptosyl-heptosyl-kdo2-lipidA ⇌ ADP + 4 H+ + phospho-heptosyl-heptosyl-kdo2-lipidA  (cytosol)
   Genes: waaP

2. heptosyltransferase III (LPS core synthesis)
   ADP-L-glycero-D-manno-heptose + phospho-heptosyl-heptosyl-kdo2-lipidA ⇌ ADP + heptosyl-phospho-heptosyl-heptosyl-kdo2-lipidA  (cytosol)
   Genes: waaQ

3. LPS heptose kinase II (LPS core synthesis)
   ATP + heptosyl-phospho-heptosyl-heptosyl-kdo2-lipidA ⇌ ADP + H+ + phospho-heptosyl-phospho-heptosyl-heptosyl-kdo2-lipidA  (cytosol)
   Genes: waaY

4. 3-deoxy-D-manno-octulosonic acid transferase III (LPS core biosynthesis)
   CMP-KDO + phospho-heptosyl-phospho-heptosyl-heptosyl-kdo2-lipidA ⇌ CMP + H+ + kdo-phospho-heptosyl-phospho-heptosyl-heptosyl-kdo2-lipidA  (cytosol)
   Genes: waaZ

5. rhamnosyltransferase I (LPS core biosynthesis)
   4 H+ + dTDP-rhamnose + kdo-phospho-heptosyl-phospho-heptosyl-heptosyl-kdo2-lipidA → dTDP + inner core oligosaccharide lipid A  (cytosol)

6. glucosyltransferase I (LPS core synthesis)
   UDP-glucose + inner core oligosaccharide lipid A ⇌ UDP + 4 H+ + glucosyl-inner core oligosaccharide lipid A  (cytosol)
   Genes: waaG

7. galactosyltransferase I (LPS core synthesis)
   UDP-glucose + glucosyl-inner core oligosaccharide lipid A ⇌ UDP + galactosyl-glucosyl-inner core oligosaccharide lipid A  (cytosol)
   Genes: waaB

8. glucosyltransferase II (LPS core synthesis)
   UDP-glucose + galactosyl-glucosyl-inner core oligosaccharide lipid A → UDP + glucosyl-galactosyl-glucosyl-inner core oligosaccharide lipid A  (cytosol)

9. glucosyltransferase III (LPS core synthesis)
   UDP-glucose + glucosyl-galactosyl-glucosyl-inner core oligosaccharide lipid A → UDP + glucosyl-glucosyl-galactosyl-glucosyl-inner core oligosaccharide lipid A  (cytosol)

10. heptosyltransferase IV (LPS core synthesis)
   ADP-L-glycero-D-manno-heptose + glucosyl-glucosyl-galactosyl-glucosyl-inner core oligosaccharide lipid A ⇌ ADP + core oligosaccharide lipid A  (cytosol)
   Genes: waaU

Genes: waaY, waaB, waaP, waaZ, waaQ, waaG, waaU